Organism: Neisseria flavescens SK114
Category: Metabolite Pathway / Metabolic
Propagated by homology from SMP0002038

Description:
Cytidine and uridine are transported through their corresponding nucleoside hydrogen symporters. Once cytidine is incorporated into the cytosol, it is deaminated through a reaction with water and a hydrogen ion through a cytidine deaminase resulting in the release of ammonium and uridine. Uridine is then lyased by a phosphate through a uridine phosphorylase resulting in the release of a uracil and an alpha-D-ribose-1-phosphate. This compound is then transformed into an isomer D-ribose 5-phosphate through an alpha-D-ribose 1,5-phosphomutase. This compound is then incorporated into the pentose phosphate pathway.

Pathway: Pyrimidine Ribonucleosides Degradation (SMP0502158)